outputA (diCenzo-GC/Tn-Core): genome-scale metabolic model of an organism or community that the file does not name
File outputA.mat in the GitHub repository diCenzo-GC/Tn-Core.

The model has 574 reactions, 578 metabolites and 486 genes. Metabolites by compartment: cytosol 555, extracellular space 23.
The model file names no subsystems; reactions are grouped by the subsystem or pathway that their identifiers have in BiGG, VMH, KEGG or MetaCyc, so a group may be only a fragment of its pathway.

Subsystems (reactions, genes):
- Reactions with no subsystem: 102, 166
- Purine metabolism: 33, 24
- Fatty acid biosynthesis: 30, 11
- Transport: 26, 39
- Porphyrin and chlorophyll metabolism: 25, 22
- Pyrimidine metabolism: 25, 17
- Exchange and demand reactions: 24, 0
- Aminoacyl-tRNA biosynthesis: 21, 22
- Lipopolysaccharide biosynthesis: 18, 8
- Phenylalanine, tyrosine and tryptophan biosynthesis: 18, 16
- Glycolysis / Gluconeogenesis: 14, 14
- Glycine, serine and threonine metabolism: 13, 13
- Arginine and proline metabolism: 13, 9
- Citrate cycle (TCA cycle): 12, 10
- Terpenoid backbone biosynthesis: 12, 6
- Folate biosynthesis: 12, 8
- Pantothenate and CoA biosynthesis: 10, 7
- Histidine metabolism: 10, 12
- Alanine, aspartate and glutamate metabolism: 9, 11
- Valine, leucine and isoleucine biosynthesis: 9, 6
- Cysteine and methionine metabolism: 9, 8
- Pentose phosphate pathway: 9, 9
- Riboflavin metabolism: 9, 5
- Ubiquinone and other terpenoid-quinone biosynthesis: 9, 6
- Lysine biosynthesis: 8, 7
- Nicotinate and nicotinamide metabolism: 8, 7
- One carbon pool by folate: 8, 5
- Vitamin B6 metabolism: 6, 5
- Amino sugar and nucleotide sugar metabolism: 5, 4
- Streptomycin biosynthesis: 5, 5
- Thiamine metabolism: 5, 3
- Valine, leucine and isoleucine degradation: 5, 3
- Glutathione metabolism: 4, 4
- Glyoxylate and dicarboxylate metabolism: 4, 5
- Fatty Acid Degradation: 3, 2
- beta-Alanine metabolism: 3, 3
- Peptidoglycan biosynthesis: 3, 3
- Sulfur metabolism: 3, 3
- D-Glutamine and D-glutamate metabolism: 2, 2
- D-Alanine metabolism: 2, 2
- Glycerolipid metabolism: 2, 2
- Butirosin and neomycin biosynthesis: 2, 1
- Biotin metabolism: 2, 1
- Lipid A-core biosynthesis (E. coli K-12): 2, 0
- pentose phosphate pathway (oxidative branch) I: 1, 1
- superpathway of chorismate metabolism: 1, 1
- Propanoate metabolism: 1, 1
- Glycerophospholipid metabolism: 1, 1
- superpathway of (Kdo)2-lipid A biosynthesis: 1, 1
- superpathway of phospholipid biosynthesis I (bacteria): 1, 2
- Carbon fixation in photosynthetic organisms: 1, 1
- Inositol phosphate metabolism: 1, 1
- glycerol-3-phosphate to cytochrome bo oxidase electron transfer: 1, 1
- Nitrogen metabolism: 1, 1
- L-lysine biosynthesis I: 1, 1
- superpathway of histidine, purine, and pyrimidine biosynthesis: 1, 1
- Starch and sucrose metabolism: 1, 1
- Galactose metabolism: 1, 1
- Pentose and glucuronate interconversions: 1, 1
- Phenylalanine metabolism: 1, 2
- Carbon fixation pathways in prokaryotes: 1, 4
- (aminomethyl)phosphonate degradation: 1, 1
- superpathway of fatty acid biosynthesis II (plant): 1, 2
- succinoglycan biosynthesis: 1, 1

Biomass reaction Bulk soil biomass reaction: 0.0001 CoA + 0.0001 NADH + 0.0001 NAD + 0.0001 NADP + 0.0001 NADPH + 0.0001 Pyridoxal phosphate + 0.0001 Mg + 0.0001 fe3 + 0.0001 Fe2+ + 0.0001 K+ + 0.0001 Zn2+ + 0.0215424 Peptidoglycan polymer (n subunits) + 0.0001 Ubiquinone-8 + 0.0001 GSH + 5.2742e-05 Spermidine + 0.0001 Mn2+ + 0.0001 Tetrahydrofolate + 0.0001 FAD + 0.0001 FADH2 + 0.0001 TPP + 0.0156535 Phosphatidylglycerol dioctadec-11-enoyl + 0.0001 5-10-Methylenetetrahydrofolate + 0.000263561 Putrescine + 0.0001 PAN + 0.0299394 Glycogen + 0.0001 Calomide + 0.0001 Co2+ + 0.0001 Folate + 0.00401373 1,2-Diacyl-sn-glycerol dioctadec-11-enoyl + 0.0001 Riboflavin + 0.052821 phosphatidylethanolamine dioctadec-11-enoyl + 0.0001 Na+ + 0.0001 BIOT + 0.0001 Holo-[carboxylase] + 0.0001 Oxidized glutathione + 0.0001 Ca2+ + 0.00872007 core oligosaccharide lipid A + 0.00330739 cardiolipin tetraoctadec-11-enoyl + 0.118167 Lecithin + 0.00409928 Ornithine lipid + 0.0580792 Poly-beta-hydroxybutyrate + 0.0302411 n subunits low molecular weight succinoglycan + 0.00756029 n subunits high molecular weight succinoglycan + 0.00109966 DNA + 0.00278716 RNA + 0.000551676 Protein => 0.0215424 Peptidoglycan polymer (n-1 subunits) + 0.0299394 glycogen(n-1) + Biomass + 0.0580792 ((R)-3-Hydroxybutanoyl)(n-2) + 0.0302411 n-1 subunits low molecular weight succinoglycan + 0.00756029 n-1 subunits high molecular weight succinoglycan